One subsystem of AGORA2 Enterococcus faecium Com12, a genome-scale metabolic model of Enterococcus faecium Com12, version 2.01: 5 reactions and 4 genes.

1. ATP:1D-Myo-Inositol-1, 3, 4, 6-Tetrakisphosphate 5-Phosphotransferase, EC 2.7.1.140
   ATP + myo-inositol 1,3,4,6-tetrakisphosphate(8-) → ADP + H+ + myo-inositol 1,3,4,5,6-pentakisphosphate(10-)  (cytosol)
   Genes: EFVG_RS17050 or WP_002290553.1

2. Myo-Inositol 1-Phosphatase, EC 3.1.3.25
   H2O + 1D-myo-inositol 1-phosphate(2-) → myo-inositol + phosphate  (cytosol)
   Genes: EFVG_RS09825

3. Myo-Inositol 3-Phosphatase, EC 3.1.3.25
   H2O + 1D-myo-inositol 3-phosphate(2-) → myo-inositol + phosphate  (cytosol)
   Genes: EFVG_RS09825

4. Myo-Inositol 4-Phosphatase, EC 3.1.3.25
   H2O + 1D-myo-inositol 4-phosphate(2-) → myo-inositol + phosphate  (cytosol)
   Genes: EFVG_RS09825

5. ATP:1-phosphatidyl-1D-myo-inositol-4-phosphate 5-phosphotransferase
   ATP + 1-phosphatidyl-1D-myo-inositol 4-phosphate(3-) ⇌ ADP + H+ + phosphatidylinositol 4,5-bisphosphate  (cytosol)
   Genes: WP_002292022.1

Genes: EFVG_RS17050, WP_002290553.1, EFVG_RS09825, WP_002292022.1

Subsystem: Inositol phosphate metabolism